Pathway: Neomycin, kanamycin and gentamicin biosynthesis - Streptomyces sp. S6
KEGG pathway stry00524
Organism: Streptomyces sp. S6 (Prokaryotes > Bacteria > Actinomycetota > Streptomyces)
The steps and any description are KEGG's general ones. This genome's genes are matched to them by orthology.
Class: Metabolism > Biosynthesis of other secondary metabolites

Reactions:
- D-Glucose => D-Glucose 6-phosphate. ATP + D-Glucose <=> ADP + D-Glucose 6-phosphate (R00299, EC 2.7.1.2). Catalysed by glucokinase: EQG64_19420, EQG64_29695.
- 2'-N-Acetylparomamine => Paromamine. 2'-N-Acetylparomamine + H2O <=> Paromamine + Acetate (R08895, EC 3.5.1.112). Catalysed by 2'-N-acetylparomamine deacetylase / 2'''-acetyl-6'''-hydroxyneomycin deacetylase: EQG64_18475.
- 2'''-N-Acetyl-6'''-deamino-6'''-hydroxyneomycin C => 6'''-Deamino-6'''-hydroxyneomycin C. 2'''-N-Acetyl-6'''-deamino-6'''-hydroxyneomycin C + H2O <=> 6'''-Deamino-6'''-hydroxyneomycin C + Acetate (R08901, EC 3.5.1.113). Catalysed by 2'-N-acetylparomamine deacetylase / 2'''-acetyl-6'''-hydroxyneomycin deacetylase: EQG64_18475.
